EMBL GEMs Rodentibacter pneumotropicus DSM 21403: Cofactor and Prosthetic Group Biosynthesis
Organism: Rodentibacter pneumotropicus DSM 21403
123 reactions and 105 genes.
The model file names no subsystems; reactions are grouped by the subsystem or pathway that their identifiers have in BiGG, VMH, KEGG or MetaCyc, so a group may be only a fragment of its pathway.

1. 4-amino-4-deoxychorismate synthase (ADCS), EC 2.6.1.85
   Chorismate + L-Glutamine -> 4-amino-4-deoxychorismate + L-Glutamate  (cytosol)
   Genes: TR34_RS06155 or (TR34_RS06150 and TR34_RS06145)

2. 4-aminobenzoate synthase (ADCL), EC 4.1.3.38
   4-amino-4-deoxychorismate -> 4-Aminobenzoate + H+ + Pyruvate  (cytosol)
   Genes: TR34_RS06155 or mltG

3. Dihydropteroate synthase (DHPS2), EC 2.5.1.15
   4-Aminobenzoate + 6-hydroxymethyl-dihydropterin pyrophosphate -> Dihydropteroate + Diphosphate  (cytosol)
   Genes: folP

4. Dihydrofolate synthase (DHFS), EC 6.3.2.17
   ATP + Dihydropteroate + L-Glutamate -> ADP + 7,8-Dihydrofolate + H+ + Phosphate  (cytosol)
   Genes: folC

5. Dihydrofolate reductase (DHFR), EC 1.5.1.3
   7,8-Dihydrofolate + H+ + Nicotinamide adenine dinucleotide phosphate - reduced <-> Nicotinamide adenine dinucleotide phosphate + 5,6,7,8-Tetrahydrofolate  (cytosol)
   Genes: folA

6. 1-deoxy-D-xylulose 5-phosphate synthase (DXPS), EC 2.2.1.7
   Glyceraldehyde 3-phosphate + H+ + Pyruvate -> CO2 + 1-deoxy-D-xylulose 5-phosphate  (cytosol)
   Genes: dxs

7. 1-deoxy-D-xylulose reductoisomerase (DXPRIi), EC 1.1.1.267
   1-deoxy-D-xylulose 5-phosphate + H+ + Nicotinamide adenine dinucleotide phosphate - reduced -> 2-C-methyl-D-erythritol 4-phosphate + Nicotinamide adenine dinucleotide phosphate  (cytosol)
   Genes: ispC

8. 2-C-methyl-D-erythritol 4-phosphate cytidylyltransferase (MEPCT), EC 2.7.7.60
   2-C-methyl-D-erythritol 4-phosphate + CTP + H+ -> 4-(cytidine 5'-diphospho)-2-C-methyl-D-erythritol + Diphosphate  (cytosol)
   Genes: ispD

9. 4-(cytidine 5'-diphospho)-2-C-methyl-D-erythritol kinase (CDPMEK), EC 2.7.1.148
   4-(cytidine 5'-diphospho)-2-C-methyl-D-erythritol + ATP -> 2-phospho-4-(cytidine 5'-diphospho)-2-C-methyl-D-erythritol + ADP + H+  (cytosol)
   Genes: ispE

10. 2-C-methyl-D-erythritol 2,4-cyclodiphosphate synthase (MECDPS), EC 4.6.1.12
   2-phospho-4-(cytidine 5'-diphospho)-2-C-methyl-D-erythritol -> 2-C-methyl-D-erythritol 2,4-cyclodiphosphate + CMP  (cytosol)
   Genes: ispF

11. 2C-methyl-D-erythritol 2,4 cyclodiphosphate dehydratase (MECDPDH2)
   2-C-methyl-D-erythritol 2,4-cyclodiphosphate + Nicotinamide adenine dinucleotide - reduced -> 1-hydroxy-2-methyl-2-(E)-butenyl 4-diphosphate + H2O + Nicotinamide adenine dinucleotide  (cytosol)
   Genes: ispG

12. 1-hydroxy-2-methyl-2-(E)-butenyl 4-diphosphate reductase (dmpp) (DMPPS), EC 1.17.1.2
   H+ + 1-hydroxy-2-methyl-2-(E)-butenyl 4-diphosphate + Nicotinamide adenine dinucleotide - reduced -> Dimethylallyl diphosphate + H2O + Nicotinamide adenine dinucleotide  (cytosol)
   Genes: ispH or rpsA

13. Dimethylallyltranstransferase (DMATT), EC 2.5.1.1
   Dimethylallyl diphosphate + Isopentenyl diphosphate -> Geranyl diphosphate + Diphosphate  (cytosol)
   Genes: ispA

14. Geranyltranstransferase (GRTT), EC 2.5.1.10
   Geranyl diphosphate + Isopentenyl diphosphate -> Farnesyl diphosphate + Diphosphate  (cytosol)
   Genes: ispA

15. Octaprenyl pyrophosphate synthase (OCTDPS), EC 2.5.1.90
   Farnesyl diphosphate + 5 Isopentenyl diphosphate -> All-trans-Octaprenyl diphosphate + 5 Diphosphate  (cytosol)
   Genes: ispB

16. 1,4-dihydroxy-2-naphthoate octaprenyltransferase (DHNAOT4), EC 2.5.1.74
   1,4-Dihydroxy-2-naphthoate + H+ + All-trans-Octaprenyl diphosphate -> 2-Demethylmenaquinol 8 + CO2 + Diphosphate  (cytosol)
   Genes: TR34_RS08120

17. Undecaprenyl diphosphate synthase (UDCPDPS), EC 2.5.1, 2.5.1.31, 2.5.1.
   Farnesyl diphosphate + 8 Isopentenyl diphosphate -> 8 Diphosphate + Undecaprenyl diphosphate  (cytosol)
   Genes: uppS

18. 1-hydroxy-2-methyl-2-(E)-butenyl 4-diphosphate reductase (ipdp) (IPDPS), EC 1.17.1.2
   H+ + 1-hydroxy-2-methyl-2-(E)-butenyl 4-diphosphate + Nicotinamide adenine dinucleotide - reduced -> H2O + Isopentenyl diphosphate + Nicotinamide adenine dinucleotide  (cytosol)
   Genes: ispH or rpsA

19. 2C-methyl-D-erythritol 2,4 cyclodiphosphate dehydratase (MECDPDH5)
   2-C-methyl-D-erythritol 2,4-cyclodiphosphate + 2 Flavodoxin reduced + H+ -> 2 Flavodoxin semi oxidized + 1-hydroxy-2-methyl-2-(E)-butenyl 4-diphosphate + H2O  (cytosol)
   Genes: ispG and fldA

20. Thiazole phosphate synthesis (THZPSN)
   ATP + L-Cysteine + 1-deoxy-D-xylulose 5-phosphate + L-Tyrosine -> 4-Methyl-5-(2-phosphoethyl)-thiazole + L-Alanine + AMP + CO2 + H+ + H2O + Diphosphate + 4-Hydroxy-benzyl alcohol  (cytosol)
   Genes: thiL

21. Thiamine-phosphate diphosphorylase (TMPPP), EC 2.5.1.3
   2-Methyl-4-amino-5-hydroxymethylpyrimidine diphosphate + 4-Methyl-5-(2-phosphoethyl)-thiazole + H+ -> Diphosphate + Thiamin monophosphate  (cytosol)
   Genes: thiE

22. Thiamine-phosphate kinase (TMPK), EC 2.7.4.16
   ATP + Thiamin monophosphate -> ADP + Thiamine diphosphate  (cytosol)
   Genes: thiI or thiL

23. 2-oxoglutarate decarboxylase (OXGDC2), EC 4.1.1.71
   2-Oxoglutarate + H+ + Thiamine diphosphate -> CO2 + Succinate semialdehyde-thiamin diphosphate anion  (cytosol)
   Genes: menD

24. 2-succinyl-6-hydroxy-2,4-cyclohexadiene 1-carboxylate synthase (SHCHCS2)
   Isochorismate + Succinate semialdehyde-thiamin diphosphate anion -> 2-Succinyl-6-hydroxy-2,4-cyclohexadiene-1-carboxylate + Pyruvate + Thiamine diphosphate  (cytosol)
   Genes: menD

25. O-succinylbenzoate-CoA synthase (SUCBZS), EC 4.2.1.113
   2-Succinyl-6-hydroxy-2,4-cyclohexadiene-1-carboxylate -> H2O + O-Succinylbenzoate  (cytosol)
   Genes: menC

26. O-succinylbenzoate-CoA ligase (SUCBZL), EC 6.2.1.26
   ATP + Coenzyme A + O-Succinylbenzoate -> AMP + Diphosphate + O-Succinylbenzoyl-CoA  (cytosol)
   Genes: menE

27. 1,4-dihydroxy-2-napthoyl-CoA synthase (DHNCOAS)
   H+ + O-Succinylbenzoyl-CoA -> 1,4-dihydroxy-2-napthoyl-CoA + H2O  (cytosol)
   Genes: menB

28. 1,4-dihydroxy-2-napthoyl-CoA thioesterase (DHNCOAT)
   1,4-dihydroxy-2-napthoyl-CoA + H2O -> Coenzyme A + 1,4-Dihydroxy-2-naphthoate + H+  (cytosol)
   Genes: ybgC

29. Naphthoate synthase (NPHS), EC 4.1.3.36
   O-Succinylbenzoyl-CoA -> Coenzyme A + 1,4-Dihydroxy-2-naphthoate  (cytosol)
   Genes: menB

30. Alanine transaminase (ALATA_L2)
   L-Alanine + Pyridoxal 5'-phosphate -> Pyridoxamine 5'-phosphate + Pyruvate  (cytosol)
   Genes: glyA

31. Pyridoxamine 5'-phosphate oxidase (PYAM5PO), EC 1.4.3.5
   H2O + O2 + Pyridoxamine 5'-phosphate -> Hydrogen peroxide + Ammonium + Pyridoxal 5'-phosphate  (cytosol)
   Genes: pdxH

32. D-alanine transaminase (ALATA_D2)
   D-Alanine + Pyridoxal 5'-phosphate -> Pyridoxamine 5'-phosphate + Pyruvate  (cytosol)
   Genes: glyA

33. Pyridoxal 5-phosphate phosphatase (PYDXPP), EC 3.1.3.74
   H2O + Pyridoxal 5'-phosphate -> Phosphate + Pyridoxal  (cytosol)
   Genes: pdxY or TR34_RS05935 or TR34_RS02005

34. Pyridoxal kinase (PYDXK), EC 2.7.1.35
   ATP + Pyridoxal -> ADP + H+ + Pyridoxal 5'-phosphate  (cytosol)
   Genes: pdxY

35. Gamma-glutamylcysteine synthetase (GLUCYS), EC 6.3.2.2
   ATP + L-Cysteine + L-Glutamate -> ADP + Gamma-L-Glutamyl-L-cysteine + H+ + Phosphate  (cytosol)
   Genes: gshAB

36. Glutathione synthetase (GTHS), EC 6.3.2.3
   ATP + Gamma-L-Glutamyl-L-cysteine + Glycine -> ADP + Reduced glutathione + H+ + Phosphate  (cytosol)

37. Glutathione oxidoreductase (GTHOr), EC 1.8.1.7
   Oxidized glutathione + H+ + Nicotinamide adenine dinucleotide phosphate - reduced <-> 2 Reduced glutathione + Nicotinamide adenine dinucleotide phosphate  (cytosol)
   Genes: gorA

38. Glutamyl-tRNA synthetase (GLUTRS), EC 6.1.1.24
   ATP + L-Glutamate + TRNA (Glu) -> AMP + L-Glutamyl-tRNA(Glu) + Diphosphate  (cytosol)
   Genes: gltX

39. Glutamyl-tRNA reductase (GLUTRR), EC 1.2.1.70
   L-Glutamyl-tRNA(Glu) + H+ + Nicotinamide adenine dinucleotide phosphate - reduced -> L-Glutamate 1-semialdehyde + Nicotinamide adenine dinucleotide phosphate + TRNA (Glu)  (cytosol)
   Genes: hemA

40. Glutamate-1-semialdehyde aminotransferase (G1SAT), EC 5.4.3.8
   L-Glutamate 1-semialdehyde <-> 5-Amino-4-oxopentanoate  (cytosol)
   Genes: hemL

41. Porphobilinogen synthase (PPBNGS), EC 4.2.1.24
   2 5-Amino-4-oxopentanoate -> H+ + 2 H2O + Porphobilinogen  (cytosol)
   Genes: hemB

42. Hydroxymethylbilane synthase (HMBS), EC 4.3.1.8
   H2O + 4 Porphobilinogen -> Hydroxymethylbilane + 4 Ammonium  (cytosol)
   Genes: hemC

43. Uroporphyrinogen-III synthase (UPP3S), EC 4.2.1.75
   Hydroxymethylbilane -> H2O + Uroporphyrinogen III  (cytosol)
   Genes: TR34_RS03060

44. Uroporphyrinogen decarboxylase (uroporphyrinogen III) (UPPDC1), EC 4.1.1.37
   4 H+ + Uroporphyrinogen III -> 4 CO2 + Coproporphyrinogen III  (cytosol)
   Genes: hemE

45. Oxygen Independent coproporphyrinogen-III oxidase (CPPPGO2), EC 1.3.99.22
   2 S-Adenosyl-L-methionine + Coproporphyrinogen III -> 2 CO2 + 2 5'-Deoxyadenosine + 2 L-Methionine + Protoporphyrinogen IX  (cytosol)
   Genes: hemN or hemW

46. 5'-deoxyadenosine nuclosidase (5DOAN)
   5'-Deoxyadenosine + H2O -> 5'-deoxyribose + Adenine  (cytosol)
   Genes: TR34_RS05790

47. Protoporphyrinogen oxidase (aerobic) (PPPGO), EC 1.3.3.4
   1.5 O2 + Protoporphyrinogen IX -> 3 H2O + Protoporphyrin  (cytosol)
   Genes: prmC or hemG

48. Ferrochelatase (FCLT), EC 4.99.1.1
   Fe2+ + Protoporphyrin -> 2 H+ + Protoheme  (cytosol)
   Genes: hemH

49. Protoporphyrinogen oxidase (anaerobic) (PPPGO3), EC 1.3.3.4
   3 Fumarate + Protoporphyrinogen IX -> Protoporphyrin + 3 Succinate  (cytosol)
   Genes: hemG

50. O-Phospho-4-hydroxy-L-threonine:2-oxoglutarate aminotransferase (OHPBAT), EC 2.6.1.52
   L-Glutamate + 2-Oxo-3-hydroxy-4-phosphobutanoate <-> 2-Oxoglutarate + O-Phospho-4-hydroxy-L-threonine  (cytosol)
   Genes: serC

51. 2-succinyl-5-enolpyruvyl-6-hydroxy-3-cyclohexene-1-carboxylate synthase (SEPHCHCS), EC 2.2.1.9
   2-Oxoglutarate + H+ + Isochorismate -> 2-succinyl-5-enolpyruvyl-6-hydroxy-3-cyclohexene-1-carboxylate + CO2  (cytosol)
   Genes: menD

52. 2-succinyl-6-hydroxy-2,4-cyclohexadiene 1-carboxylate synthase (SHCHCS3), EC 4.2.99.20
   2-succinyl-5-enolpyruvyl-6-hydroxy-3-cyclohexene-1-carboxylate -> 2-Succinyl-6-hydroxy-2,4-cyclohexadiene-1-carboxylate + Pyruvate  (cytosol)
   Genes: menH

53. 4-Hydroxy-L-threonine synthase (4HTHRS), EC 4.2.3.1
   H2O + O-Phospho-4-hydroxy-L-threonine -> 4-Hydroxy-L-threonine + Phosphate  (cytosol)
   Genes: thrC

54. 4-Hydroxy-L-threonine kinase (4HTHRK), EC 2.7.1
   4-Hydroxy-L-threonine + ATP -> ADP + H+ + O-Phospho-4-hydroxy-L-threonine  (cytosol)
   Genes: thrB

55. S-adenosylmethione:2-demethylmenaquinone methyltransferase (AMMQT8_2)
   2-Demethylmenaquinone 8 + S-Adenosyl-L-methionine -> S-Adenosyl-L-homocysteine + H+ + Menaquinone 8  (cytosol)
   Genes: rraA

56. 4-amino-2-methyl-5-phosphomethylpyrimidine synthetase (AMPMS2)
   5-amino-1-(5-phospho-D-ribosyl)imidazole + H2O + Nicotinamide adenine dinucleotide -> 4-Amino-2-methyl-5-phosphomethylpyrimidine + 2 Formate + 3 H+ + Nicotinamide adenine dinucleotide - reduced  (cytosol)

57. Phosphomethylpyrimidine kinase (PMPK), EC 2.7.4.7
   4-Amino-2-methyl-5-phosphomethylpyrimidine + ATP -> 2-Methyl-4-amino-5-hydroxymethylpyrimidine diphosphate + ADP  (cytosol)
   Genes: thiD

58. Biotin synthase (ala-L producing) (BTS2)
   L-Cysteine + Dethiobiotin -> L-Alanine + Biotin + 2 H+  (cytosol)
   Genes: bioB

59. Biotin synthase (BTS3r), EC 2.8.1.6
   Dethiobiotin + 2 Sulfur <-> Biotin + Hydrogen sulfide  (cytosol)
   Genes: rimO

60. Biotin synthase (BTS4), EC 2.8.1.6
   S-Adenosyl-L-methionine + Dethiobiotin + Sulfur -> Biotin + 5'-Deoxyadenosine + H+ + L-Methionine  (cytosol)
   Genes: bioB

61. Cyclic pyranopterin monophosphate synthase (CPMPS), EC 4.1.99.18
   GTP + H2O -> Cyclic pyranopterin monophosphate + Diphosphate  (cytosol)
   Genes: moaA and moaC

62. Molybdopterin synthase (MPTS)
   Cyclic pyranopterin monophosphate + Cu2+ + 2 MoaD Protein with thiocarboxylate -> 5 H+ + 2 MoaD Protein with carboxylate + Molybdopterin  (cytosol)
   Genes: moaE and moaD

63. Molybdopterin synthase sulfurylase (MPTSS)
   ATP + H+ + MoaD Protein with carboxylate -> MoaD Protein with bound AMP + Diphosphate  (cytosol)
   Genes: tcdA or moeB

64. MoaD sulfuration (nadh, assumed) (MOADSUx)
   IscS with bound sulfur + MoaD Protein with bound AMP + Nicotinamide adenine dinucleotide - reduced -> AMP + IscS sulfur acceptor protein + MoaD Protein with thiocarboxylate + Nicotinamide adenine dinucleotide  (cytosol)
   Genes: TR34_RS09950 and moaD

65. ISC Cysteine desulfuration (ICYSDS)
   L-Cysteine + IscS sulfur acceptor protein -> L-Alanine + IscS with bound sulfur  (cytosol)
   Genes: TR34_RS09950

66. ISC [2Fe-2S] regeneration (I2FE2SR)
   [2Fe-1S] desulfurated iron-sulfur cluster + IscS with bound sulfur + IscU scaffold protein -> 4 H+ + IscS sulfur acceptor protein + IscU with bound [2Fe-2S] cluster  (cytosol)
   Genes: iscU and TR34_RS09950

67. ISC [2Fe-2S] Synthesis II (I2FE2SS2)
   Flavin adenine dinucleotide reduced + 2 Fe2+ + 2 IscS with bound sulfur + IscU with bound [2Fe-2S] cluster -> Flavin adenine dinucleotide oxidized + 6 H+ + 2 IscS sulfur acceptor protein + IscU with two bound [2Fe-2S] clusters  (cytosol)
   Genes: iscU and TR34_RS09950 and cyaY

68. ISC [4Fe-4S] Reduction (I4FE4SR)
   Flavin adenine dinucleotide reduced + 2 H+ + IscU with two bound [2Fe-2S] clusters -> Flavin adenine dinucleotide oxidized + IscU with bound [4Fe-4S] cluster  (cytosol)
   Genes: iscU

69. ISC [4Fe-4S] Transfer (I4FE4ST)
   4 H+ + IscU with bound [4Fe-4S] cluster -> [4Fe-4S] iron-sulfur cluster + IscU scaffold protein  (cytosol)
   Genes: iscA and iscU

70. Lipoate synthase (LIPOS)
   [4Fe-4S] iron-sulfur cluster + 2 S-Adenosyl-L-methionine + H+ + Nicotinamide adenine dinucleotide + Octanoate (protein bound) -> [2Fe-2S] iron-sulfur cluster + 2 5'-Deoxyadenosine + 2 Fe2+ + Lipoate (protein bound) + 2 L-Methionine + Nicotinamide adenine dinucleotide - reduced  (cytosol)
   Genes: lipA

71. Biotin synthase (BTS5)
   [2Fe-2S] iron-sulfur cluster + S-Adenosyl-L-methionine + Dethiobiotin -> [2Fe-1S] desulfurated iron-sulfur cluster + Biotin + 5'-Deoxyadenosine + H+ + L-Methionine  (cytosol)
   Genes: bioB

72. ISC [2Fe-2S] Transfer (I2FE2ST)
   4 H+ + IscU with bound [2Fe-2S] cluster -> [2Fe-2S] iron-sulfur cluster + IscU scaffold protein  (cytosol)
   Genes: iscA and iscU

73. Molybdopterin adenylyltransferase (MPTAT), EC 2.7.7.75
   ATP + H+ + Molybdopterin -> Adenylated molybdopterin + Diphosphate  (cytosol)
   Genes: mog

74. Bis-molybdenum cofactor synthase (BMOCOS)
   Molybdenum cofactor + Adenylated molybdopterin -> AMP + Bis-molybdenum cofactor + Cu2+  (cytosol)
   Genes: moeA

75. Bis-molybdopterin guanine dinucleotide synthase (single GDP) (BMOGDS1)
   Bis-molybdenum cofactor + GTP + H+ -> Bis-molybdopterin mono-guanine dinucleotide + Diphosphate  (cytosol)
   Genes: mobA or (mobA and mobB)

76. Bis-molybdopterin guanine dinucleotide synthase (BMOGDS2)
   Bis-molybdopterin mono-guanine dinucleotide + GTP + H+ -> Bis-molybdopterin guanine dinucleotide + Diphosphate  (cytosol)
   Genes: mobA or (mobA and mobB)

77. Molybdenum cofactor synthase (MOCOS)
   2 H+ + Molybdate + Adenylated molybdopterin -> AMP + Cu2+ + H2O + Molybdenum cofactor  (cytosol)
   Genes: moeA

78. 3,4-Dihydroxy-2-butanone-4-phosphate synthase (DB4PS), EC 4.1.99.12
   D-Ribulose 5-phosphate -> 3,4-dihydroxy-2-butanone 4-phosphate + Formate + H+  (cytosol)
   Genes: ribB

79. Riboflavin synthase (RBFSa), EC 2.5.1.78
   4-(1-D-Ribitylamino)-5-aminouracil + 3,4-dihydroxy-2-butanone 4-phosphate -> 6,7-Dimethyl-8-(1-D-ribityl)lumazine + 2 H2O + Phosphate  (cytosol)
   Genes: TR34_RS05445

80. Riboflavin synthase (RBFSb), EC 2.5.1.9
   2 6,7-Dimethyl-8-(1-D-ribityl)lumazine -> 4-(1-D-Ribitylamino)-5-aminouracil + Riboflavin  (cytosol)
   Genes: ribH

81. Flavin reductase (FLVR), EC 1.5.1.41
   H+ + Nicotinamide adenine dinucleotide phosphate - reduced + Riboflavin -> Nicotinamide adenine dinucleotide phosphate + Reduced riboflavin  (cytosol)
   Genes: TR34_RS08380

82. Flavin reductase (NAD) (FLVRx), EC 1.5.1.41
   H+ + Nicotinamide adenine dinucleotide - reduced + Riboflavin -> Nicotinamide adenine dinucleotide + Reduced riboflavin  (cytosol)
   Genes: TR34_RS08380

83. Riboflavin kinase (RBFK), EC 2.7.1.26
   ATP + Riboflavin -> ADP + FMN + H+  (cytosol)
   Genes: ribF

84. FMN adenylyltransferase (FMNAT), EC 2.7.7.2
   ATP + FMN + H+ -> Flavin adenine dinucleotide oxidized + Diphosphate  (cytosol)
   Genes: ribF

85. Erythrose 4-phosphate dehydrogenase (E4PD), EC 1.2.1.72
   D-Erythrose 4-phosphate + H2O + Nicotinamide adenine dinucleotide <-> 4-Phospho-D-erythronate + 2 H+ + Nicotinamide adenine dinucleotide - reduced  (cytosol)
   Genes: gap

86. Erythronate 4-phosphate (4per) dehydrogenase (PERD), EC 1.1.1.290
   4-Phospho-D-erythronate + Nicotinamide adenine dinucleotide <-> H+ + Nicotinamide adenine dinucleotide - reduced + 2-Oxo-3-hydroxy-4-phosphobutanoate  (cytosol)

87. GDP diphosphokinase (GDPDPK), EC 2.7.6.5
   ATP + GDP -> AMP + H+ + Guanosine 3',5'-bis(diphosphate)  (cytosol)
   Genes: relA or spoT

88. Guanosine-3',5'-bis(diphosphate) 3'-diphosphatase (PPGPPDP), EC 3.1.7.2
   H2O + Guanosine 3',5'-bis(diphosphate) -> GDP + Diphosphate  (cytosol)
   Genes: spoT

89. Glutathione hydralase (periplasmic) (GTHRDHpp), EC 3.4.19, 3.4.19.13
   Reduced glutathione + H2O -> Cys-Gly + L-Glutamate  (periplasm)
   Genes: ggt

90. GTP cyclohydrolase I (GTPCI), EC 3.5.4.16
   GTP + H2O -> 2-Amino-4-hydroxy-6-(erythro-1,2,3-trihydroxypropyl)dihydropteridine triphosphate + Formate + H+  (cytosol)
   Genes: folE

91. Dihydroneopterin triphosphate pyrophosphatase (DNTPPA), EC 3.6.1.67
   2-Amino-4-hydroxy-6-(erythro-1,2,3-trihydroxypropyl)dihydropteridine triphosphate + H2O -> Dihydroneopterin monophosphate + H+ + Diphosphate  (cytosol)
   Genes: nudB or mutT or recQ or WP_018357178.1

92. Dihydroneopterin monophosphate dephosphorylase (DNMPPA), EC 3.6.1.-
   Dihydroneopterin monophosphate + H2O -> Dihydroneopterin + Phosphate  (cytosol)
   Genes: phoA or recQ or WP_018357178.1

93. Dihydroneopterin aldolase reversible (DHNPA2r), EC 4.1.2.25
   Dihydroneopterin <-> 6-hydroxymethyl dihydropterin + Glycolaldehyde  (cytosol)
   Genes: folB

94. 6-hydroxymethyl-dihydropterin pyrophosphokinase (HPPK2), EC 2.7.6.3
   6-hydroxymethyl dihydropterin + ATP -> 6-hydroxymethyl-dihydropterin pyrophosphate + AMP + H+  (cytosol)
   Genes: folK

95. GTP cyclohydrolase II (25drapp) (GTPCII2), EC 3.5.4.25
   GTP + 3 H2O -> 2,5-Diamino-6-(ribosylamino)-4-(3H)-pyrimidinone 5'-phosphate + Formate + 2 H+ + Diphosphate  (cytosol)
   Genes: ribA

96. Diaminohydroxyphosphoribosylaminopryrimidine deaminase (25drapp) (DHPPDA2), EC 3.5.4.26
   2,5-Diamino-6-(ribosylamino)-4-(3H)-pyrimidinone 5'-phosphate + H+ + H2O -> 5-Amino-6-(5'-phosphoribosylamino)uracil + Ammonium  (cytosol)
   Genes: ribD

97. 5-amino-6-(5-phosphoribosylamino)uracil reductase (APRAUR), EC 1.1.1.193
   5-Amino-6-(5'-phosphoribosylamino)uracil + H+ + Nicotinamide adenine dinucleotide phosphate - reduced -> 5-Amino-6-(5'-phosphoribitylamino)uracil + Nicotinamide adenine dinucleotide phosphate  (cytosol)
   Genes: ribD

98. Pyrimidine phosphatase (PMDPHT), EC 3.1.3.-
   5-Amino-6-(5'-phosphoribitylamino)uracil + H2O -> 4-(1-D-Ribitylamino)-5-aminouracil + Phosphate  (cytosol)

99. GTP diphosphokinase (GTPDPK), EC 2.7.6.5
   ATP + GTP -> AMP + Guanosine 3'-diphosphate 5'-triphosphate + H+  (cytosol)
   Genes: relA

100. Guanosine 3'-diphosphate 5'-triphosphate 3'-diphosphatase (GDPTPDP), EC 3.1.7.2
   Guanosine 3'-diphosphate 5'-triphosphate + H2O -> GTP + Diphosphate  (cytosol)
   Genes: spoT

101. Guanosine-5'-triphosphate,3'-diphosphate diphosphatase (GTPDPDP), EC 3.6.1.40
   Guanosine 3'-diphosphate 5'-triphosphate + H2O -> H+ + Phosphate + Guanosine 3',5'-bis(diphosphate)  (cytosol)
   Genes: ppx

102. Hydroxyethylthiazole kinase (HETZK), EC 2.7.1.50
   4-Methyl-5-(2-hydroxyethyl)-thiazole + ATP -> 4-Methyl-5-(2-phosphoethyl)-thiazole + ADP + H+  (cytosol)
   Genes: thiM

103. Hydroxymethylpyrimidine kinase (ATP) (HMPK1), EC 2.7.1.49
   4-Amino-5-hydroxymethyl-2-methylpyrimidine + ATP -> 4-Amino-2-methyl-5-phosphomethylpyrimidine + ADP + H+  (cytosol)
   Genes: pdxY or cysZ

104. Isochorismate synthase (ICHORS), EC 5.4.4.2
   Chorismate <-> Isochorismate  (cytosol)
   Genes: TR34_RS10410

105. Lipoyl(octanoyl) transferase (LIPOCT)
   H+ + Octanoyl-ACP (n-C8:0ACP) -> Acyl carrier protein + Octanoate (protein bound)  (cytosol)
   Genes: lipB

106. 3-methyl-2-oxobutanoate hydroxymethyltransferase (MOHMT), EC 2.1.2.11
   3-Methyl-2-oxobutanoate + H2O + 5,10-Methylenetetrahydrofolate -> 2-Dehydropantoate + 5,6,7,8-Tetrahydrofolate  (cytosol)

107. 2-dehydropantoate 2-reductase (DPR), EC 1.1.1.169
   2-Dehydropantoate + H+ + Nicotinamide adenine dinucleotide phosphate - reduced -> Nicotinamide adenine dinucleotide phosphate + (R)-Pantoate  (cytosol)
   Genes: ilvC

108. Pantothenate synthase (PANTS), EC 6.3.2.1
   Beta-Alanine + ATP + (R)-Pantoate -> AMP + H+ + (R)-Pantothenate + Diphosphate  (cytosol)

109. Pantothenate kinase (PNTK), EC 2.7.1.33
   ATP + (R)-Pantothenate -> D-4'-Phosphopantothenate + ADP + H+  (cytosol)
   Genes: coaA

110. Phosphopantothenate-cysteine ligase (PPNCL2), EC 6.3.2.5
   D-4'-Phosphopantothenate + CTP + L-Cysteine -> N-((R)-4-Phosphopantothenoyl)-L-cysteine + CMP + H+ + Diphosphate  (cytosol)
   Genes: coaBC

111. Phosphopantothenoylcysteine decarboxylase (PPCDC), EC 4.1.1.36
   N-((R)-4-Phosphopantothenoyl)-L-cysteine + H+ -> CO2 + Pantetheine 4'-phosphate  (cytosol)
   Genes: coaBC

112. Pantetheine-phosphate adenylyltransferase (PTPATi), EC 2.7.7.3
   ATP + H+ + Pantetheine 4'-phosphate -> Dephospho-CoA + Diphosphate  (cytosol)
   Genes: coaD

113. Dephospho-CoA kinase (DPCOAK), EC 2.7.1.24
   ATP + Dephospho-CoA -> ADP + Coenzyme A + H+  (cytosol)
   Genes: coaE

114. NAD diphosphatase (NADDP), EC 3.6.1.9
   H2O + Nicotinamide adenine dinucleotide -> AMP + 2 H+ + NMN  (cytosol)
   Genes: nudC or ligA

115. Nicotinamide-nucleotide adenylyltransferase (NMNAT), EC 2.7.7.18
   ATP + H+ + NMN -> Nicotinamide adenine dinucleotide + Diphosphate  (cytosol)
   Genes: WP_018356207.1

116. NAD kinase (NADK), EC 2.7.1.23
   ATP + Nicotinamide adenine dinucleotide -> ADP + H+ + Nicotinamide adenine dinucleotide phosphate  (cytosol)
   Genes: TR34_RS07260

117. NAD nucleosidase (NADN), EC 3.5.1.-
   H2O + Nicotinamide adenine dinucleotide -> ADPribose + H+ + Nicotinamide  (cytosol)

118. NAD synthase (nh3) (NADS1), EC 6.3.1.5
   ATP + Deamino-NAD+ + Ammonium -> AMP + H+ + Nicotinamide adenine dinucleotide + Diphosphate  (cytosol)

119. Octanoate non-lipoylated apo domain ligase (OCTNLL)
   ATP + H+ + Octanoate (n-C8:0) -> AMP + Octanoate (protein bound) + Diphosphate  (cytosol)
   Genes: TR34_RS10460

120. Pyridoxamine kinase (PYDAMK), EC 2.7.1.35
   ATP + Pyridoxamine -> ADP + H+ + Pyridoxamine 5'-phosphate  (cytosol)
   Genes: pdxY

121. Ribosylnicotinamide kinase (RNMK), EC 2.7.1.22
   ATP + N Ribosylnicotinamide C11H15N2O5 -> ADP + H+ + NMN  (cytosol)
   Genes: WP_018356207.1

122. Pyridoxine 5-phosphate phosphatase (PDXPP), EC 3.1.3.74
   H2O + Pyridoxine 5'-phosphate -> Phosphate + Pyridoxine  (cytosol)
   Genes: pdxY or TR34_RS05935

123. Pyridoxine kinase (PYDXNK), EC 2.7.1.35
   ATP + Pyridoxine -> ADP + H+ + Pyridoxine 5'-phosphate  (cytosol)
   Genes: pdxY